ophiobolin F biosynthesis in Ricinus communis
Subsystem of Ricinus_communis_SEED_model (dengxiao01/model_contorl), a genome-scale metabolic model of Ricinus communis. It holds 3 reactions and 2 genes.
The model file names no subsystems; reactions are grouped by the subsystem or pathway that their identifiers have in BiGG, VMH, KEGG or MetaCyc, so a group may be only a fragment of its pathway.

reaction | equation | compartment | EC | gene rule | PMID
geranylgeranyl diphosphate isopentenyl diphosphate transtransferase d0 | Isopentenyldiphosphate + Geranylgeranyl diphosphate → PPi + H+ + pendp | stroma_0 | 2.5.1.81 | 29989.m000426 or 29759.m000284 | -
geranylgeranyl diphosphate isopentenyl diphosphate transtransferase m0 | Isopentenyldiphosphate + Geranylgeranyl diphosphate → PPi + H+ + pendp | mitochondria_0 | 2.5.1.81 | 29989.m000426 or 29759.m000284 | -
geranylgeranyl diphosphate isopentenyl diphosphate transtransferase r0 | Isopentenyldiphosphate + Geranylgeranyl diphosphate → PPi + H+ + pendp | endoplasmic_Reticulum_0 | 2.5.1.81 | 29989.m000426 or 29759.m000284 | -

Genes: 29989.m000426, 29759.m000284